Isoquinoline alkaloid biosynthesis in Agrobacterium radiobacter (strain K84 / ATCC BAA-868)
Subsystem of Path2Models BMID000000141141, a genome-scale metabolic model of Agrobacterium radiobacter (strain K84 / ATCC BAA-868). It holds 5 reactions and 9 genes.
The model assigns no subsystems; reactions are grouped by the KEGG pathway of their KEGG reaction, so a group may be only a fragment of its pathway. Arrows are two-way because the pipeline did not curate directions.

1. 3,4-Dihydroxy-L-phenylalanine carboxy-lyase (MNXR159_i), EC 4.1.1.25, 4.1.1.28
   H(+) + L-dopa zwitterion <-> CO(2) + dopamine  (intracellular)
   Genes: Arad_0017

2. L-tyrosine carboxy-lyase (tyramine-forming) (MNXR5171_i), EC 4.1.1.25, 4.1.1.28
   H(+) + L-tyrosine zwitterion <-> CO(2) + tyramine  (intracellular)
   Genes: Arad_0017

3. 4-(2-Aminoethyl)-1,2-benzenediol:oxygen oxidoreductase(deaminating)(flavin-containing) (MNXR222_i), EC 1.4.3.21, 1.4.3.4, 1.4.3.6, 1.4.9.2
   H2O + dopamine + dioxygen <-> 3,4-dihydroxyphenylacetaldehyde + NH4(+) + hydrogen peroxide  (intracellular)
   Genes: Arad_0120 or Arad_9757 or MetaCyc_GHU8_6007_MONOMER

4. L-Tyrosine:oxygen oxidoreductase (deaminating) (MNXR14134_i), EC 1.4.3.2
   H(+) + H2O + dioxygen + L-tyrosine zwitterion <-> H(+) + NH4(+) + 3-(4-hydroxyphenyl)pyruvate + hydrogen peroxide  (intracellular)
   Genes: Arad_1547 or Arad_3156 or Arad_4217 or Arad_7482 or Arad_8100

5. L-tyrosine:2-oxoglutarate aminotransferase (MNXR32524_i), EC 2.6.1.1, 2.6.1.5, 2.6.1.57, 2.6.1.9
   2-oxoglutarate + L-tyrosine zwitterion <-> 3-(4-hydroxyphenyl)pyruvate + L-glutamate  (intracellular)
   Genes: Arad_3156 or Arad_7482 or Arad_8100 or Arad_1547 or Arad_4217